# Nitrogen metabolism - Mannheimia haemolytica USDA-ARS-USMARC-185
KEGG pathway mht00910
Organism: Mannheimia haemolytica USDA-ARS-USMARC-185 (Prokaryotes > Bacteria > other Gammaproteobacteria > Mannheimia)
The steps and any description are KEGG's general ones. This genome's genes are matched to them by orthology.
Only part of this genome's gene assignments is listed here.
Class: Metabolism > Energy metabolism

[Dissimilatory nitrate reduction, nitrate => ammonia (module M00530, partly present)]
1) Nitrate => Nitrite. Nitrite + Acceptor + H2O <=> Nitrate + Reduced acceptor (R00798, EC 1.7.99.-). Catalysed by nitrate reductase (cytochrome): D648_3430; nitrate reductase (cytochrome), electron transfer subunit: D648_3460. Alternatively: 2 Ferrocytochrome + Nitrate <=> 2 Ferricytochrome + Nitrite + H2O (R03071, EC 1.9.6.1). Catalysed by nitrate reductase (cytochrome): D648_3430.
2) Nitrite => Ammonia. Ammonia + 2 H2O + 6 Ferricytochrome c <=> Nitrite + 6 Ferrocytochrome c + 6 H+ (R05712, EC 1.7.2.2). Catalysed by nitrite reductase (cytochrome c-552): nrfA (D648_5610).

[Further reactions]
- Ammonia => L-Glutamine. ATP + L-Glutamate + Ammonia <=> ADP + Orthophosphate + L-Glutamine (R00253, EC 6.3.1.2). Catalysed by glutamine synthetase: glnA (D648_23640).
- L-Glutamate <=> Ammonia. L-Glutamate + NADP+ + H2O <=> 2-Oxoglutarate + Ammonia + NADPH + H+ (R00248, EC 1.4.1.4). Catalysed by glutamate dehydrogenase (NADP+): D648_12320.
- CO2 => HCO3-. HCO3- + H+ <=> CO2 + H2O (R10092, EC 4.2.1.1). Catalysed by carbonic anhydrase: D648_12900.
